Cardiolipin Biosynthesis CL(i-14:0/21:0/25:0/25:0) (SMP0253145, PW254913)

Organism: Homo sapiens
Category: Metabolite Pathway / Metabolic

Description
Cardiolipin (CL) is an important component of the inner mitochondrial membrane where it constitutes about 20% of the total lipid composition. It is essential for the optimal function of numerous enzymes that are involved in mitochondrial energy metabolism (Wikipedia). Cardiolipin biosynthesis occurs mainly in the mitochondria, but there also exists an alternative synthesis route for CDP-diacylglycerol that takes place in the endoplasmic reticulum. This second route may supplement this pathway. All membrane-localized enzymes are coloured dark green in the image. First, dihydroxyacetone phosphate (or glycerone phosphate) from glycolysis is used by the cytosolic enzyme glycerol-3-phosphate dehydrogenase [NAD(+)] to synthesize sn-glycerol 3-phosphate. Second, the mitochondrial outer membrane enzyme glycerol-3-phosphate acyltransferase esterifies an acyl-group to the sn-1 position of sn-glycerol 3-phosphate to form 1-acyl-sn-glycerol 3-phosphate (lysophosphatidic acid or LPA). Third, the enzyme 1-acyl-sn-glycerol-3-phosphate acyltransferase converts LPA into phosphatidic acid (PA or 1,2-diacyl-sn-glycerol 3-phosphate) by esterifying an acyl-group to the sn-2 position of the glycerol backbone. PA is then transferred to the inner mitochondrial membrane to continue cardiolipin synthesis. Fourth, magnesium-dependent phosphatidate cytidylyltransferase catalyzes the conversion of PA into CDP-diacylglycerol. Fifth, CDP-diacylglycerol--glycerol-3-phosphate 3-phosphatidyltransferase synthesizes phosphatidylglycerophosphate (PGP). Sixth, phosphatidylglycerophosphatase and protein-tyrosine phosphatase dephosphorylates PGP to form phosphatidylglycerol (PG). Last, cardiolipin synthase catalyzes the synthesis of cardiolipin by transferring a phosphatidyl group from a second CDP-diacylglycerol to PG. It requires a divalent metal cation cofactor.

Reactions among these elements
1. Dihydroxyacetone phosphate + NADH => Glycerol 3-phosphate + NAD; catalyst: Glycerol-3-phosphate dehydrogenase [NAD(+)], cytoplasmic (GPD1)
2. Isotetradecanoyl-CoA + Glycerol 3-phosphate => Coenzyme A + LysoPA(i-14:0/0:0); catalyst: Glycerol-3-phosphate acyltransferase (GPAM)

Proteins
Glycerol-3-phosphate dehydrogenase [NAD(+)], cytoplasmic (GPD1, P21695); 1-Acyl-sn-glycerol-3-phosphate acyltransferase epsilon (AGPAT5, Q9NUQ2); Phosphatidate cytidylyltransferase 2 (CDS2, O95674); CDP-diacylglycerol--glycerol-3-phosphate 3-phosphatidyltransferase, mitochondrial (PGS1, Q32NB8); Phosphatidylglycerophosphatase and protein-tyrosine phosphatase 1 (PTPMT1, Q8WUK0); Cardiolipin synthase (CRLS1, Q9UJA2); Glycerol-3-phosphate acyltransferase

Genes in the diagram
GPAM

Metabolites
CDP-DG(25:0/25:0); Coenzyme A; Cytidine monophosphate; Cytidine triphosphate; Dihydroxyacetone phosphate; Glycerol 3-phosphate; Heneicosanoyl-CoA; Hydrogen Ion; Isotetradecanoyl-CoA; LysoPA(i-14:0/0:0); NAD; NADH; PG(16:0/16:0); Phosphate; Pyrophosphate; Water

References
PMID 16678169, PMID 21173190, PMID 22409430, PMID 18238778, PMID 16460752, PMID 24549054, PMID 7772607, PMID 14702039, PMID 17974005